One subsystem of KBase model GCF_900086555.1, a genome-scale metabolic model of Neisseria weaveri: 11 reactions and 12 genes.
The model file names no subsystems; reactions are grouped by the subsystem or pathway that their identifiers have in BiGG, VMH, KEGG or MetaCyc, so a group may be only a fragment of its pathway.

- 2-Oxoglutarate + L-histidinol-phosphate ⇌ L-Glutamate + imidazole acetol-phosphate in the cytosol. 5-Amino-2-oxopentanoate:2-oxoglutarate aminotransferase (EC 2.6.1.9), encoded by A8Q77_RS00175. KEGG R03243.
- ATP + PRPP → PPi + H+ + Phosphoribosyl-ATP in the cytosol. 1-(5-phospho-D-ribosyl)-ATP:diphosphate phospho-alpha-D-ribosyl-transferase (EC 2.4.2.17), encoded by A8Q77_RS05535 or A8Q77_RS02970. KEGG R01071.
- H2O + Phosphoribosyl-ATP → PPi + 2 H+ + Phosphoribosyl-AMP in the cytosol. Phosphoribosyl-ATP pyrophosphohydrolase (EC 3.6.1.31), encoded by A8Q77_RS00230 and A8Q77_RS00245. KEGG R04035.
- H2O + Phosphoribosyl-AMP ⇌ phosphoribosylformiminoaicar-phosphate in the cytosol. 1-(5-phospho-D-ribosyl)-AMP 1,6-hydrolase (EC 3.5.4.19), encoded by A8Q77_RS00230 and A8Q77_RS00245. KEGG R04037.
- H+ + phosphoribosylformiminoaicar-phosphate ⇌ phosphoribulosylformimino-AICAR-phosphate in the cytosol. N-(5'-Phospho-D-ribosylformimino)-5-amino-1- (5''-phospho-D-ribosyl)-4-imidazolecarboxamide ketol-isomerase (EC 5.3.1.16), encoded by A8Q77_RS00195. KEGG R04640.
- L-Glutamine + phosphoribulosylformimino-AICAR-phosphate → L-Glutamate + 2 H+ + D-erythro-imidazol-glycerol-phosphate + AICAR in the cytosol. Imidazole-glycerol-3-phosphate synthase (EC 2.4.2.-, 4.1.3.-, 4.3.2.10), encoded by A8Q77_RS00190 and A8Q77_RS00205. KEGG R04558.
- D-erythro-imidazol-glycerol-phosphate → H2O + imidazole acetol-phosphate in the cytosol. D-erythro-1-(Imidazol-4-yl)glycerol 3-phosphate hydro-lyase (EC 4.2.1.19), encoded by A8Q77_RS00180. KEGG R03457.
- H2O + L-histidinol-phosphate → Phosphate + L-Histidinol in the cytosol. L-Histidinol-phosphate phosphohydrolase (EC 3.1.3.15), encoded by A8Q77_RS05860. KEGG R03013.
- NAD + L-Histidinol ⇌ NADH + H+ + L-Histidinal in the cytosol. L-Histidinol:NAD+ oxidoreductase (EC 1.1.1.23), encoded by A8Q77_RS05520. KEGG R03012.
- H2O + NAD + L-Histidinal → NADH + 2 H+ + L-Histidine in the cytosol. L-Histidinal:NAD+ oxidoreductase (EC 1.1.1.23), encoded by A8Q77_RS05520. KEGG R01163.
- H2O + NAD + Imidazole acetaldehyde → NADH + 2 H+ + 4-Imidazoleacetate in the cytosol. Imidazole acetaldehyde:NAD+ oxidoreductase (EC 1.2.1.3), encoded by A8Q77_RS05415. KEGG R04065.

Subsystem: Histidine metabolism